Metabolic pathways - Halomonas qaidamensis (part 1 of 8)
KEGG pathway hqd01100
Organism: Halomonas qaidamensis (Prokaryotes > Bacteria > other Gammaproteobacteria > Halomonas)
Genes are placed on KEGG's reference pathway by orthology. The organism may not use every step.
Class: Pathway map

## Fatty acid biosynthesis, elongation (module M00083, complete in this genome)
1) Acetyl-[acyl-carrier protein] + Malonyl-[acyl-carrier protein] <=> Acetoacetyl-[acp]. Acetyl-[acyl-carrier protein] + Malonyl-[acyl-carrier protein] <=> Acetoacetyl-[acp] + CO2 + Acyl-carrier protein (R04355, EC 2.3.1.179, 2.3.1.41). Catalysed by 3-oxoacyl-[acyl-carrier-protein] synthase I: fabB (K1Y77_00700); 3-oxoacyl-[acyl-carrier-protein] synthase II: fabF (K1Y77_09865).
2) Acetoacetyl-[acp] <=> (3R)-3-Hydroxybutanoyl-[acyl-carrier protein]. (3R)-3-Hydroxybutanoyl-[acyl-carrier protein] + NADP+ <=> Acetoacetyl-[acp] + NADPH + H+ (R04533, EC 1.1.1.100). Catalysed by 3-oxoacyl-[acyl-carrier protein] reductase: K1Y77_09190, fabG (K1Y77_09875).
3) (3R)-3-Hydroxybutanoyl-[acyl-carrier protein] <=> But-2-enoyl-[acyl-carrier protein]. (3R)-3-Hydroxybutanoyl-[acyl-carrier protein] <=> But-2-enoyl-[acyl-carrier protein] + H2O (R04428, EC 4.2.1.59). Catalysed by 3-hydroxyacyl-[acyl-carrier protein] dehydratase / trans-2-decenoyl-[acyl-carrier protein] isomerase: fabA (K1Y77_00705); 3-hydroxyacyl-[acyl-carrier-protein] dehydratase: fabZ (K1Y77_13930).
4) But-2-enoyl-[acyl-carrier protein] <=> Butyryl-[acp]. Butyryl-[acp] + NAD+ <=> But-2-enoyl-[acyl-carrier protein] + NADH + H+ (R04429, EC 1.3.1.9). Catalysed by enoyl-[acyl-carrier protein] reductase I: fabI (K1Y77_09230); enoyl-[acyl-carrier protein] reductase / trans-2-enoyl-CoA reductase (NAD+): K1Y77_12395. Alternatively: Butyryl-[acp] + NADP+ <=> But-2-enoyl-[acyl-carrier protein] + NADPH + H+ (R04430, EC 1.3.1.10). Catalysed by enoyl-[acyl-carrier protein] reductase I: fabI.
5) Butyryl-[acp] + Malonyl-[acyl-carrier protein] <=> 3-Oxohexanoyl-[acp]. Butyryl-[acp] + Malonyl-[acyl-carrier protein] <=> 3-Oxohexanoyl-[acp] + CO2 + Acyl-carrier protein (R04952, EC 2.3.1.179, 2.3.1.41). Catalysed by 3-oxoacyl-[acyl-carrier-protein] synthase I: fabB; 3-oxoacyl-[acyl-carrier-protein] synthase II: fabF.
6) 3-Oxohexanoyl-[acp] <=> (3R)-3-Hydroxyhexanoyl-[acyl-carrier protein]. (3R)-3-Hydroxyhexanoyl-[acyl-carrier protein] + NADP+ <=> 3-Oxohexanoyl-[acp] + NADPH + H+ (R04953, EC 1.1.1.100). Catalysed by 3-oxoacyl-[acyl-carrier protein] reductase: K1Y77_09190, fabG.
7) (3R)-3-Hydroxyhexanoyl-[acyl-carrier protein] <=> trans-Hex-2-enoyl-[acp]. (3R)-3-Hydroxyhexanoyl-[acyl-carrier protein] <=> trans-Hex-2-enoyl-[acp] + H2O (R04954, EC 4.2.1.59). Catalysed by 3-hydroxyacyl-[acyl-carrier protein] dehydratase / trans-2-decenoyl-[acyl-carrier protein] isomerase: fabA; 3-hydroxyacyl-[acyl-carrier-protein] dehydratase: fabZ.
8) trans-Hex-2-enoyl-[acp] <=> Hexanoyl-[acp]. Hexanoyl-[acp] + NAD+ <=> trans-Hex-2-enoyl-[acp] + NADH + H+ (R04955, EC 1.3.1.9). Catalysed by enoyl-[acyl-carrier protein] reductase I: fabI; enoyl-[acyl-carrier protein] reductase / trans-2-enoyl-CoA reductase (NAD+): K1Y77_12395. Alternatively: Hexanoyl-[acp] + NADP+ <=> trans-Hex-2-enoyl-[acp] + NADPH + H+ (R04956, EC 1.3.1.10). Catalysed by enoyl-[acyl-carrier protein] reductase I: fabI.
9) Hexanoyl-[acp] + Malonyl-[acyl-carrier protein] <=> 3-Oxooctanoyl-[acp]. Hexanoyl-[acp] + Malonyl-[acyl-carrier protein] <=> 3-Oxooctanoyl-[acp] + CO2 + Acyl-carrier protein (R04957, EC 2.3.1.179, 2.3.1.41). Catalysed by 3-oxoacyl-[acyl-carrier-protein] synthase I: fabB; 3-oxoacyl-[acyl-carrier-protein] synthase II: fabF.
10) 3-Oxooctanoyl-[acp] <=> (3R)-3-Hydroxyoctanoyl-[acyl-carrier protein]. (3R)-3-Hydroxyoctanoyl-[acyl-carrier protein] + NADP+ <=> 3-Oxooctanoyl-[acp] + NADPH + H+ (R04536, EC 1.1.1.100). Catalysed by 3-oxoacyl-[acyl-carrier protein] reductase: K1Y77_09190, fabG.
11) (3R)-3-Hydroxyoctanoyl-[acyl-carrier protein] <=> trans-Oct-2-enoyl-[acp]. (3R)-3-Hydroxyoctanoyl-[acyl-carrier protein] <=> trans-Oct-2-enoyl-[acp] + H2O (R04537, EC 4.2.1.59). Catalysed by 3-hydroxyacyl-[acyl-carrier protein] dehydratase / trans-2-decenoyl-[acyl-carrier protein] isomerase: fabA; 3-hydroxyacyl-[acyl-carrier-protein] dehydratase: fabZ.
12) trans-Oct-2-enoyl-[acp] <=> Octanoyl-[acp]. Octanoyl-[acp] + NAD+ <=> trans-Oct-2-enoyl-[acp] + NADH + H+ (R04958, EC 1.3.1.9). Catalysed by enoyl-[acyl-carrier protein] reductase I: fabI; enoyl-[acyl-carrier protein] reductase / trans-2-enoyl-CoA reductase (NAD+): K1Y77_12395. Alternatively: Octanoyl-[acp] + NADP+ <=> trans-Oct-2-enoyl-[acp] + NADPH + H+ (R04959, EC 1.3.1.10). Catalysed by enoyl-[acyl-carrier protein] reductase I: fabI.
13) Octanoyl-[acp] + Malonyl-[acyl-carrier protein] <=> 3-Oxodecanoyl-[acp]. Octanoyl-[acp] + Malonyl-[acyl-carrier protein] <=> 3-Oxodecanoyl-[acp] + CO2 + Acyl-carrier protein (R04960, EC 2.3.1.179, 2.3.1.41). Catalysed by 3-oxoacyl-[acyl-carrier-protein] synthase I: fabB; 3-oxoacyl-[acyl-carrier-protein] synthase II: fabF.
14) 3-Oxodecanoyl-[acp] <=> (3R)-3-Hydroxydecanoyl-[acyl-carrier protein]. (3R)-3-Hydroxydecanoyl-[acyl-carrier protein] + NADP+ <=> 3-Oxodecanoyl-[acp] + NADPH (R04534, EC 1.1.1.100). Catalysed by 3-oxoacyl-[acyl-carrier protein] reductase: K1Y77_09190, fabG.
15) (3R)-3-Hydroxydecanoyl-[acyl-carrier protein] <=> trans-Dec-2-enoyl-[acp]. (3R)-3-Hydroxydecanoyl-[acyl-carrier protein] <=> trans-Dec-2-enoyl-[acp] + H2O (R04535, EC 4.2.1.59). Catalysed by 3-hydroxyacyl-[acyl-carrier protein] dehydratase / trans-2-decenoyl-[acyl-carrier protein] isomerase: fabA; 3-hydroxyacyl-[acyl-carrier-protein] dehydratase: fabZ.
16) trans-Dec-2-enoyl-[acp] <=> Decanoyl-[acp]. Decanoyl-[acp] + NAD+ <=> trans-Dec-2-enoyl-[acp] + NADH + H+ (R04961, EC 1.3.1.9). Catalysed by enoyl-[acyl-carrier protein] reductase I: fabI; enoyl-[acyl-carrier protein] reductase / trans-2-enoyl-CoA reductase (NAD+): K1Y77_12395. Alternatively: Decanoyl-[acp] + NADP+ <=> trans-Dec-2-enoyl-[acp] + NADPH + H+ (R04962, EC 1.3.1.10). Catalysed by enoyl-[acyl-carrier protein] reductase I: fabI.
17) Decanoyl-[acp] + Malonyl-[acyl-carrier protein] <=> 3-Oxododecanoyl-[acp]. Decanoyl-[acp] + Malonyl-[acyl-carrier protein] <=> 3-Oxododecanoyl-[acp] + CO2 + Acyl-carrier protein (R04963, EC 2.3.1.179, 2.3.1.41). Catalysed by 3-oxoacyl-[acyl-carrier-protein] synthase I: fabB; 3-oxoacyl-[acyl-carrier-protein] synthase II: fabF.
18) 3-Oxododecanoyl-[acp] <=> (3R)-3-Hydroxydodecanoyl-[acyl-carrier protein]. (3R)-3-Hydroxydodecanoyl-[acyl-carrier protein] + NADP+ <=> 3-Oxododecanoyl-[acp] + NADPH + H+ (R04964, EC 1.1.1.100). Catalysed by 3-oxoacyl-[acyl-carrier protein] reductase: K1Y77_09190, fabG.
19) (3R)-3-Hydroxydodecanoyl-[acyl-carrier protein] <=> trans-Dodec-2-enoyl-[acp]. (3R)-3-Hydroxydodecanoyl-[acyl-carrier protein] <=> trans-Dodec-2-enoyl-[acp] + H2O (R04965, EC 4.2.1.59). Catalysed by 3-hydroxyacyl-[acyl-carrier protein] dehydratase / trans-2-decenoyl-[acyl-carrier protein] isomerase: fabA; 3-hydroxyacyl-[acyl-carrier-protein] dehydratase: fabZ.
20) trans-Dodec-2-enoyl-[acp] <=> Dodecanoyl-[acyl-carrier protein]. Dodecanoyl-[acyl-carrier protein] + NAD+ <=> trans-Dodec-2-enoyl-[acp] + NADH + H+ (R04724, EC 1.3.1.9). Catalysed by enoyl-[acyl-carrier protein] reductase I: fabI; enoyl-[acyl-carrier protein] reductase / trans-2-enoyl-CoA reductase (NAD+): K1Y77_12395. Alternatively: Dodecanoyl-[acyl-carrier protein] + NADP+ <=> trans-Dodec-2-enoyl-[acp] + NADPH + H+ (R04725, EC 1.3.1.10). Catalysed by enoyl-[acyl-carrier protein] reductase I: fabI.
21) Dodecanoyl-[acyl-carrier protein] + Malonyl-[acyl-carrier protein] <=> 3-Oxotetradecanoyl-[acp]. Dodecanoyl-[acyl-carrier protein] + Malonyl-[acyl-carrier protein] <=> 3-Oxotetradecanoyl-[acp] + CO2 + Acyl-carrier protein (R04726, EC 2.3.1.179, 2.3.1.41). Catalysed by 3-oxoacyl-[acyl-carrier-protein] synthase I: fabB; 3-oxoacyl-[acyl-carrier-protein] synthase II: fabF.
22) 3-Oxotetradecanoyl-[acp] <=> (3R)-3-Hydroxytetradecanoyl-[acyl-carrier protein]. (3R)-3-Hydroxytetradecanoyl-[acyl-carrier protein] + NADP+ <=> 3-Oxotetradecanoyl-[acp] + NADPH + H+ (R04566, EC 1.1.1.100). Catalysed by 3-oxoacyl-[acyl-carrier protein] reductase: K1Y77_09190, fabG.
23) (3R)-3-Hydroxytetradecanoyl-[acyl-carrier protein] <=> trans-Tetradec-2-enoyl-[acp]. (3R)-3-Hydroxytetradecanoyl-[acyl-carrier protein] <=> trans-Tetradec-2-enoyl-[acp] + H2O (R04568, EC 4.2.1.59). Catalysed by 3-hydroxyacyl-[acyl-carrier protein] dehydratase / trans-2-decenoyl-[acyl-carrier protein] isomerase: fabA; 3-hydroxyacyl-[acyl-carrier-protein] dehydratase: fabZ.
24) trans-Tetradec-2-enoyl-[acp] <=> Tetradecanoyl-[acp]. Tetradecanoyl-[acp] + NAD+ <=> trans-Tetradec-2-enoyl-[acp] + NADH + H+ (R04966, EC 1.3.1.9). Catalysed by enoyl-[acyl-carrier protein] reductase I: fabI; enoyl-[acyl-carrier protein] reductase / trans-2-enoyl-CoA reductase (NAD+): K1Y77_12395. Alternatively: Tetradecanoyl-[acp] + NADP+ <=> trans-Tetradec-2-enoyl-[acp] + NADPH + H+ (R04967, EC 1.3.1.10). Catalysed by enoyl-[acyl-carrier protein] reductase I: fabI.
25) Tetradecanoyl-[acp] + Malonyl-[acyl-carrier protein] <=> 3-Oxohexadecanoyl-[acp]. Tetradecanoyl-[acp] + Malonyl-[acyl-carrier protein] <=> 3-Oxohexadecanoyl-[acp] + CO2 + Acyl-carrier protein (R04968, EC 2.3.1.179, 2.3.1.41). Catalysed by 3-oxoacyl-[acyl-carrier-protein] synthase I: fabB; 3-oxoacyl-[acyl-carrier-protein] synthase II: fabF.
26) 3-Oxohexadecanoyl-[acp] <=> (3R)-3-Hydroxypalmitoyl-[acyl-carrier protein]. (3R)-3-Hydroxypalmitoyl-[acyl-carrier protein] + NADP+ <=> 3-Oxohexadecanoyl-[acp] + NADPH + H+ (R04543, EC 1.1.1.100). Catalysed by 3-oxoacyl-[acyl-carrier protein] reductase: K1Y77_09190, fabG.
27) (3R)-3-Hydroxypalmitoyl-[acyl-carrier protein] <=> trans-Hexadec-2-enoyl-[acp]. (3R)-3-Hydroxypalmitoyl-[acyl-carrier protein] <=> trans-Hexadec-2-enoyl-[acp] + H2O (R04544, EC 4.2.1.59). Catalysed by 3-hydroxyacyl-[acyl-carrier protein] dehydratase / trans-2-decenoyl-[acyl-carrier protein] isomerase: fabA; 3-hydroxyacyl-[acyl-carrier-protein] dehydratase: fabZ.
28) trans-Hexadec-2-enoyl-[acp] <=> Hexadecanoyl-[acp]. Hexadecanoyl-[acp] + NAD+ <=> trans-Hexadec-2-enoyl-[acp] + NADH + H+ (R04969, EC 1.3.1.9). Catalysed by enoyl-[acyl-carrier protein] reductase I: fabI; enoyl-[acyl-carrier protein] reductase / trans-2-enoyl-CoA reductase (NAD+): K1Y77_12395. Alternatively: Hexadecanoyl-[acp] + NADP+ <=> trans-Hexadec-2-enoyl-[acp] + NADPH + H+ (R04970, EC 1.3.1.10). Catalysed by enoyl-[acyl-carrier protein] reductase I: fabI.

## beta-Oxidation (module M00087, complete in this genome)
1) Palmitoyl-CoA <=> trans-Hexadec-2-enoyl-CoA. Palmitoyl-CoA + FAD <=> trans-Hexadec-2-enoyl-CoA + FADH2 (R01279, EC 1.3.8.8, 1.3.99.-). Catalysed by long-chain-acyl-CoA dehydrogenase: K1Y77_06135; acyl-CoA dehydrogenase: K1Y77_09320.
2) trans-Hexadec-2-enoyl-CoA <=> (S)-3-Hydroxyhexadecanoyl-CoA. (S)-3-Hydroxyhexadecanoyl-CoA <=> trans-Hexadec-2-enoyl-CoA + H2O (R04738, EC 4.2.1.17). Catalysed by enoyl-CoA hydratase: K1Y77_14835; 3-hydroxyacyl-CoA dehydrogenase / enoyl-CoA hydratase / 3-hydroxybutyryl-CoA epimerase / enoyl-CoA isomerase: fadB (K1Y77_06180).
3) (S)-3-Hydroxyhexadecanoyl-CoA <=> 3-Oxopalmitoyl-CoA. (S)-3-Hydroxyhexadecanoyl-CoA + NAD+ <=> 3-Oxopalmitoyl-CoA + NADH + H+ (R04737, EC 1.1.1.35). Catalysed by 3-hydroxyacyl-CoA dehydrogenase / enoyl-CoA hydratase / 3-hydroxybutyryl-CoA epimerase / enoyl-CoA isomerase: fadB.
4) 3-Oxopalmitoyl-CoA <=> Tetradecanoyl-CoA + Acetyl-CoA. Tetradecanoyl-CoA + Acetyl-CoA <=> CoA + 3-Oxopalmitoyl-CoA (R03991, EC 2.3.1.16). Catalysed by acetyl-CoA acyltransferase: K1Y77_01300, fadA (K1Y77_06185).
5) Tetradecanoyl-CoA <=> trans-Tetradec-2-enoyl-CoA. Tetradecanoyl-CoA + FAD <=> trans-Tetradec-2-enoyl-CoA + FADH2 (R03990, EC 1.3.8.8, 1.3.99.-). Catalysed by long-chain-acyl-CoA dehydrogenase: K1Y77_06135; acyl-CoA dehydrogenase: K1Y77_09320.
6) trans-Tetradec-2-enoyl-CoA <=> (S)-3-Hydroxytetradecanoyl-CoA. (S)-3-Hydroxytetradecanoyl-CoA <=> trans-Tetradec-2-enoyl-CoA + H2O (R04740, EC 4.2.1.17). Catalysed by enoyl-CoA hydratase: K1Y77_14835; 3-hydroxyacyl-CoA dehydrogenase / enoyl-CoA hydratase / 3-hydroxybutyryl-CoA epimerase / enoyl-CoA isomerase: fadB.
7) (S)-3-Hydroxytetradecanoyl-CoA <=> 3-Oxotetradecanoyl-CoA. (S)-3-Hydroxytetradecanoyl-CoA + NAD+ <=> 3-Oxotetradecanoyl-CoA + NADH (R04739, EC 1.1.1.35). Catalysed by 3-hydroxyacyl-CoA dehydrogenase / enoyl-CoA hydratase / 3-hydroxybutyryl-CoA epimerase / enoyl-CoA isomerase: fadB.
8) 3-Oxotetradecanoyl-CoA <=> Lauroyl-CoA + Acetyl-CoA. Lauroyl-CoA + Acetyl-CoA <=> CoA + 3-Oxotetradecanoyl-CoA (R03858, EC 2.3.1.16). Catalysed by acetyl-CoA acyltransferase: K1Y77_01300, fadA.
9) Lauroyl-CoA <=> 2-trans-Dodecenoyl-CoA. Lauroyl-CoA + FAD <=> 2-trans-Dodecenoyl-CoA + FADH2 (R03857, EC 1.3.8.8, 1.3.99.-). Catalysed by long-chain-acyl-CoA dehydrogenase: K1Y77_06135; acyl-CoA dehydrogenase: K1Y77_09320.
10) 2-trans-Dodecenoyl-CoA <=> (S)-3-Hydroxydodecanoyl-CoA. (S)-3-Hydroxydodecanoyl-CoA <=> 2-trans-Dodecenoyl-CoA + H2O (R04170, EC 4.2.1.17). Catalysed by enoyl-CoA hydratase: K1Y77_14835; 3-hydroxyacyl-CoA dehydrogenase / enoyl-CoA hydratase / 3-hydroxybutyryl-CoA epimerase / enoyl-CoA isomerase: fadB.
11) (S)-3-Hydroxydodecanoyl-CoA <=> 3-Oxododecanoyl-CoA. (S)-3-Hydroxydodecanoyl-CoA + NAD+ <=> 3-Oxododecanoyl-CoA + NADH + H+ (R04741, EC 1.1.1.35). Catalysed by 3-hydroxyacyl-CoA dehydrogenase / enoyl-CoA hydratase / 3-hydroxybutyryl-CoA epimerase / enoyl-CoA isomerase: fadB.
12) 3-Oxododecanoyl-CoA <=> Decanoyl-CoA + Acetyl-CoA. Decanoyl-CoA + Acetyl-CoA <=> CoA + 3-Oxododecanoyl-CoA (R04742, EC 2.3.1.16). Catalysed by acetyl-CoA acyltransferase: K1Y77_01300, fadA.
13) Decanoyl-CoA <=> trans-Dec-2-enoyl-CoA. Decanoyl-CoA + FAD <=> trans-Dec-2-enoyl-CoA + FADH2 (R04754, EC 1.3.8.8, 1.3.99.-). Catalysed by long-chain-acyl-CoA dehydrogenase: K1Y77_06135; acyl-CoA dehydrogenase: K1Y77_09320.
14) trans-Dec-2-enoyl-CoA <=> (S)-Hydroxydecanoyl-CoA. (S)-Hydroxydecanoyl-CoA <=> trans-Dec-2-enoyl-CoA + H2O (R04744, EC 4.2.1.17). Catalysed by enoyl-CoA hydratase: K1Y77_14835; 3-hydroxyacyl-CoA dehydrogenase / enoyl-CoA hydratase / 3-hydroxybutyryl-CoA epimerase / enoyl-CoA isomerase: fadB.
15) (S)-Hydroxydecanoyl-CoA <=> 3-Oxodecanoyl-CoA. Reaction R04743. No gene is listed for this step.
16) 3-Oxodecanoyl-CoA <=> Octanoyl-CoA + Acetyl-CoA. Octanoyl-CoA + Acetyl-CoA <=> CoA + 3-Oxodecanoyl-CoA (R03778, EC 2.3.1.16). Catalysed by acetyl-CoA acyltransferase: K1Y77_01300, fadA.
17) Octanoyl-CoA <=> trans-Oct-2-enoyl-CoA. Octanoyl-CoA + FAD <=> trans-Oct-2-enoyl-CoA + FADH2 (R03777, EC 1.3.8.8, 1.3.99.-). Catalysed by long-chain-acyl-CoA dehydrogenase: K1Y77_06135; acyl-CoA dehydrogenase: K1Y77_09320.
18) trans-Oct-2-enoyl-CoA <=> (S)-3-Hydroxyoctanoyl-CoA. (S)-3-Hydroxyoctanoyl-CoA <=> trans-Oct-2-enoyl-CoA + H2O (R04746, EC 4.2.1.17). Catalysed by enoyl-CoA hydratase: K1Y77_14835; 3-hydroxyacyl-CoA dehydrogenase / enoyl-CoA hydratase / 3-hydroxybutyryl-CoA epimerase / enoyl-CoA isomerase: fadB.
19) (S)-3-Hydroxyoctanoyl-CoA <=> 3-Oxooctanoyl-CoA. (S)-3-Hydroxyoctanoyl-CoA + NAD+ <=> 3-Oxooctanoyl-CoA + NADH + H+ (R04745, EC 1.1.1.35). Catalysed by 3-hydroxyacyl-CoA dehydrogenase / enoyl-CoA hydratase / 3-hydroxybutyryl-CoA epimerase / enoyl-CoA isomerase: fadB.
20) 3-Oxooctanoyl-CoA <=> Hexanoyl-CoA + Acetyl-CoA. Hexanoyl-CoA + Acetyl-CoA <=> CoA + 3-Oxooctanoyl-CoA (R04747, EC 2.3.1.16). Catalysed by acetyl-CoA acyltransferase: K1Y77_01300, fadA.
21) Hexanoyl-CoA <=> trans-Hex-2-enoyl-CoA. Hexanoyl-CoA + FAD <=> trans-Hex-2-enoyl-CoA + FADH2 (R04751, EC 1.3.8.8, 1.3.99.-). Catalysed by long-chain-acyl-CoA dehydrogenase: K1Y77_06135; acyl-CoA dehydrogenase: K1Y77_09320.
22) trans-Hex-2-enoyl-CoA <=> (S)-Hydroxyhexanoyl-CoA. (S)-Hydroxyhexanoyl-CoA <=> trans-Hex-2-enoyl-CoA + H2O (R04749, EC 4.2.1.17). Catalysed by enoyl-CoA hydratase: K1Y77_14835; 3-hydroxyacyl-CoA dehydrogenase / enoyl-CoA hydratase / 3-hydroxybutyryl-CoA epimerase / enoyl-CoA isomerase: fadB.
23) (S)-Hydroxyhexanoyl-CoA <=> 3-Oxohexanoyl-CoA. (S)-Hydroxyhexanoyl-CoA + NAD+ <=> 3-Oxohexanoyl-CoA + NADH + H+ (R04748, EC 1.1.1.35). Catalysed by 3-hydroxyacyl-CoA dehydrogenase / enoyl-CoA hydratase / 3-hydroxybutyryl-CoA epimerase / enoyl-CoA isomerase: fadB.
24) 3-Oxohexanoyl-CoA <=> Butanoyl-CoA + Acetyl-CoA. Acetyl-CoA + Butanoyl-CoA <=> CoA + 3-Oxohexanoyl-CoA (R01177, EC 2.3.1.16, 2.3.1.9). Catalysed by acetyl-CoA C-acetyltransferase: K1Y77_01520, K1Y77_06040, bktB (K1Y77_06140); acetyl-CoA acyltransferase: K1Y77_01300, fadA.
25) Butanoyl-CoA <=> Crotonoyl-CoA. Butanoyl-CoA + FAD <=> FADH2 + Crotonoyl-CoA (R01175, EC 1.3.99.-). Catalysed by acyl-CoA dehydrogenase: K1Y77_09320.
26) Crotonoyl-CoA <=> (S)-3-Hydroxybutanoyl-CoA. (S)-3-Hydroxybutanoyl-CoA <=> Crotonoyl-CoA + H2O (R03026, EC 4.2.1.150, 4.2.1.17). Catalysed by enoyl-CoA hydratase: K1Y77_14835; short-chain-enoyl-CoA hydratase: K1Y77_04550; 3-hydroxyacyl-CoA dehydrogenase / enoyl-CoA hydratase / 3-hydroxybutyryl-CoA epimerase / enoyl-CoA isomerase: fadB.
27) (S)-3-Hydroxybutanoyl-CoA <=> Acetoacetyl-CoA. (S)-3-Hydroxybutanoyl-CoA + NAD+ <=> Acetoacetyl-CoA + NADH + H+ (R01975, EC 1.1.1.35). Catalysed by 3-hydroxyacyl-CoA dehydrogenase / enoyl-CoA hydratase / 3-hydroxybutyryl-CoA epimerase / enoyl-CoA isomerase: fadB.
28) Acetoacetyl-CoA <=> Acetyl-CoA. 2 Acetyl-CoA <=> CoA + Acetoacetyl-CoA (R00238, EC 2.3.1.16, 2.3.1.9). Catalysed by acetyl-CoA C-acetyltransferase: K1Y77_01520, K1Y77_06040, bktB; acetyl-CoA acyltransferase: K1Y77_01300, fadA.

## Citrate cycle (TCA cycle, Krebs cycle) (module M00009, complete in this genome)
1) Acetyl-CoA + Oxaloacetate <=> Citrate. Citrate + CoA <=> Acetyl-CoA + H2O + Oxaloacetate (R00351, EC 2.3.3.1, 2.3.3.5). Catalysed by citrate synthase: gltA (K1Y77_04790); 2-methylcitrate synthase: prpC (K1Y77_05765).
2) Citrate <=> Isocitrate. Citrate <=> cis-Aconitate + H2O (R01325, EC 4.2.1.3). Catalysed by aconitate hydratase 2 / 2-methylisocitrate dehydratase: acnB (K1Y77_07505); aconitate hydratase A / 2-methylisocitrate dehydratase: acnA (K1Y77_02340). Then: Isocitrate <=> cis-Aconitate + H2O (R01900, EC 4.2.1.3). Catalysed by aconitate hydratase 2 / 2-methylisocitrate dehydratase: acnB; aconitate hydratase A / 2-methylisocitrate dehydratase: acnA. Alternatively: Citrate <=> Isocitrate (R01324, EC 4.2.1.3). Catalysed by aconitate hydratase 2 / 2-methylisocitrate dehydratase: acnB; aconitate hydratase A / 2-methylisocitrate dehydratase: acnA.
3) Isocitrate <=> 2-Oxoglutarate. Isocitrate + NADP+ <=> Oxalosuccinate + NADPH + H+ (R01899, EC 1.1.1.42). Catalysed by isocitrate dehydrogenase: K1Y77_05025. Then: Oxalosuccinate <=> 2-Oxoglutarate + CO2 (R00268, EC 1.1.1.42). Catalysed by isocitrate dehydrogenase: K1Y77_05025. Alternatively: Isocitrate + NADP+ <=> 2-Oxoglutarate + CO2 + NADPH + H+ (R00267, EC 1.1.1.42). Catalysed by isocitrate dehydrogenase: K1Y77_05025. Alternatively: Isocitrate + NAD+ <=> 2-Oxoglutarate + CO2 + NADH + H+ (R00709, EC 1.1.1.41). Catalysed by isocitrate dehydrogenase (NAD+): K1Y77_13080.
4) 2-Oxoglutarate + Enzyme N6-(lipoyl)lysine => [Dihydrolipoyllysine-residue succinyltransferase] S-succinyldihydrolipoyllysine. 2-Oxoglutarate + Thiamin diphosphate <=> 3-Carboxy-1-hydroxypropyl-ThPP + CO2 (R00621, EC 1.2.4.2). Catalysed by 2-oxoglutarate dehydrogenase E1 component: K1Y77_04815. Then: 3-Carboxy-1-hydroxypropyl-ThPP + Enzyme N6-(lipoyl)lysine <=> [Dihydrolipoyllysine-residue succinyltransferase] S-succinyldihydrolipoyllysine + Thiamin diphosphate (R03316, EC 1.2.4.2). Catalysed by 2-oxoglutarate dehydrogenase E1 component: K1Y77_04815. Alternatively: 2-Oxoglutarate + Enzyme N6-(lipoyl)lysine <=> [Dihydrolipoyllysine-residue succinyltransferase] S-succinyldihydrolipoyllysine + CO2 (R01700, EC 1.2.4.2). Catalysed by 2-oxoglutarate dehydrogenase E1 component: K1Y77_04815.
5) [Dihydrolipoyllysine-residue succinyltransferase] S-succinyldihydrolipoyllysine => Succinyl-CoA + Enzyme N6-(dihydrolipoyl)lysine. Succinyl-CoA + Enzyme N6-(dihydrolipoyl)lysine <=> CoA + [Dihydrolipoyllysine-residue succinyltransferase] S-succinyldihydrolipoyllysine (R02570, EC 2.3.1.61). Catalysed by 2-oxoglutarate dehydrogenase E2 component (dihydrolipoamide succinyltransferase): odhB (K1Y77_04820).
6) Enzyme N6-(dihydrolipoyl)lysine <=> Enzyme N6-(lipoyl)lysine. Enzyme N6-(dihydrolipoyl)lysine + NAD+ <=> Enzyme N6-(lipoyl)lysine + NADH + H+ (R07618, EC 1.8.1.4). Catalysed by dihydrolipoyl dehydrogenase: lpdA (K1Y77_04825), K1Y77_15060.
7) Succinyl-CoA <=> Succinate. ATP + Succinate + CoA <=> ADP + Orthophosphate + Succinyl-CoA (R00405, EC 6.2.1.5). Catalysed by succinyl-CoA synthetase alpha subunit: sucD (K1Y77_04835); succinyl-CoA synthetase beta subunit: sucC (K1Y77_04830).
8) Succinate <=> Fumarate. Quinone + Succinate <=> Hydroquinone + Fumarate (R02164, EC 1.3.5.1). Catalysed by succinate dehydrogenase flavoprotein subunit: sdhA (K1Y77_04805); succinate dehydrogenase iron-sulfur subunit: K1Y77_04810; succinate dehydrogenase cytochrome b subunit: sdhC (K1Y77_04795); succinate dehydrogenase membrane anchor subunit: sdhD (K1Y77_04800).
9) Fumarate <=> (S)-Malate. (S)-Malate <=> Fumarate + H2O (R01082, EC 4.2.1.2). Catalysed by fumarate hydratase, class I: K1Y77_08610; fumarate hydratase, class II: K1Y77_07350.
10) (S)-Malate <=> Oxaloacetate. (S)-Malate + NAD+ <=> Oxaloacetate + NADH + H+ (R00342, EC 1.1.1.37). Catalysed by malate dehydrogenase: K1Y77_11375.

## Valine/isoleucine biosynthesis, pyruvate => valine / 2-oxobutanoate => isoleucine (module M00019, complete in this genome)
1) Pyruvate <=> (S)-2-Acetolactate. (S)-2-Acetolactate + CO2 <=> 2 Pyruvate (R00226, EC 2.2.1.6). Catalysed by acetolactate synthase I/II/III large subunit: K1Y77_02395, K1Y77_15735; acetolactate synthase I/III small subunit: ilvN (K1Y77_02400).
2) (S)-2-Acetolactate <=> 3-Hydroxy-3-methyl-2-oxobutanoic acid (R05071, EC 1.1.1.86). Catalysed by ketol-acid reductoisomerase: ilvC (K1Y77_02410).
3) 3-Hydroxy-3-methyl-2-oxobutanoic acid => (R)-2,3-Dihydroxy-3-methylbutanoate. (R)-2,3-Dihydroxy-3-methylbutanoate + NADP+ <=> 3-Hydroxy-3-methyl-2-oxobutanoic acid + NADPH + H+ (R04440, EC 1.1.1.86). Catalysed by ketol-acid reductoisomerase: ilvC.
  Alternative to steps 2-3: (S)-2-Acetolactate => (R)-2,3-Dihydroxy-3-methylbutanoate. (R)-2,3-Dihydroxy-3-methylbutanoate + NADP+ <=> (S)-2-Acetolactate + NADPH + H+ (R04439, EC 1.1.1.86). Catalysed by ketol-acid reductoisomerase: ilvC.
4) (R)-2,3-Dihydroxy-3-methylbutanoate <=> 3-Methyl-2-oxobutanoic acid. (R)-2,3-Dihydroxy-3-methylbutanoate <=> 3-Methyl-2-oxobutanoic acid + H2O (R04441, EC 4.2.1.9). Catalysed by dihydroxy-acid dehydratase: ilvD (K1Y77_11445), ilvD (K1Y77_12035).
5) 3-Methyl-2-oxobutanoic acid <=> L-Valine. L-Valine + 2-Oxoglutarate <=> 3-Methyl-2-oxobutanoic acid + L-Glutamate (R01214, EC 2.6.1.42). Catalysed by branched-chain amino acid aminotransferase: K1Y77_02900, K1Y77_03275.
6) New starting compound: 2-Oxobutanoate <=> (S)-2-Aceto-2-hydroxybutanoate. Pyruvate + 2-Oxobutanoate <=> (S)-2-Aceto-2-hydroxybutanoate + CO2 (R08648, EC 2.2.1.6). Catalysed by acetolactate synthase I/II/III large subunit: K1Y77_02395, K1Y77_15735; acetolactate synthase I/III small subunit: ilvN.
7) (S)-2-Aceto-2-hydroxybutanoate <=> (R)-3-Hydroxy-3-methyl-2-oxopentanoate (R05069, EC 1.1.1.86). Catalysed by ketol-acid reductoisomerase: ilvC.
8) (R)-3-Hydroxy-3-methyl-2-oxopentanoate => (R)-2,3-Dihydroxy-3-methylpentanoate. (R)-2,3-Dihydroxy-3-methylpentanoate + NADP+ <=> (R)-3-Hydroxy-3-methyl-2-oxopentanoate + NADPH + H+ (R05068, EC 1.1.1.86). Catalysed by ketol-acid reductoisomerase: ilvC.
9) (R)-2,3-Dihydroxy-3-methylpentanoate <=> (S)-3-Methyl-2-oxopentanoic acid. (R)-2,3-Dihydroxy-3-methylpentanoate <=> (S)-3-Methyl-2-oxopentanoic acid + H2O (R05070, EC 4.2.1.9). Catalysed by dihydroxy-acid dehydratase: ilvD.
10) (S)-3-Methyl-2-oxopentanoic acid <=> L-Isoleucine. L-Isoleucine + 2-Oxoglutarate <=> (S)-3-Methyl-2-oxopentanoic acid + L-Glutamate (R02199, EC 2.6.1.42). Catalysed by branched-chain amino acid aminotransferase: K1Y77_02900, K1Y77_03275.

## De novo purine biosynthesis, PRPP + glutamine => IMP (module M00048, complete in this genome)
1) 5-Phospho-alpha-D-ribose 1-diphosphate + L-Glutamine <=> 5-Phosphoribosylamine. 5-Phosphoribosylamine + Diphosphate + L-Glutamate <=> L-Glutamine + 5-Phospho-alpha-D-ribose 1-diphosphate + H2O (R01072, EC 2.4.2.14). Catalysed by amidophosphoribosyltransferase: purF (K1Y77_07260).
2) 5-Phosphoribosylamine <=> 5'-Phosphoribosylglycinamide. ATP + 5-Phosphoribosylamine + Glycine <=> ADP + Orthophosphate + 5'-Phosphoribosylglycinamide (R04144, EC 6.3.4.13). Catalysed by phosphoribosylamine---glycine ligase: purD (K1Y77_11715).
3) 5'-Phosphoribosylglycinamide <=> 5'-Phosphoribosyl-N-formylglycinamide. 10-Formyltetrahydrofolate + 5'-Phosphoribosylglycinamide <=> Tetrahydrofolate + 5'-Phosphoribosyl-N-formylglycinamide (R04325, EC 2.1.2.2). Catalysed by phosphoribosylglycinamide formyltransferase 1: purN (K1Y77_07325).
4) 5'-Phosphoribosyl-N-formylglycinamide <=> 2-(Formamido)-N1-(5'-phosphoribosyl)acetamidine. ATP + 5'-Phosphoribosyl-N-formylglycinamide + L-Glutamine + H2O <=> ADP + Orthophosphate + 2-(Formamido)-N1-(5'-phosphoribosyl)acetamidine + L-Glutamate (R04463, EC 6.3.5.3). Catalysed by phosphoribosylformylglycinamidine synthase: purL (K1Y77_13755).
5) 2-(Formamido)-N1-(5'-phosphoribosyl)acetamidine <=> Aminoimidazole ribotide. ATP + 2-(Formamido)-N1-(5'-phosphoribosyl)acetamidine <=> ADP + Orthophosphate + Aminoimidazole ribotide (R04208, EC 6.3.3.1). Catalysed by phosphoribosylformylglycinamidine cyclo-ligase: purM (K1Y77_07330).
6) Aminoimidazole ribotide <=> 5-Carboxyamino-1-(5-phospho-D-ribosyl)imidazole. ATP + Aminoimidazole ribotide + HCO3- <=> ADP + Orthophosphate + 5-Carboxyamino-1-(5-phospho-D-ribosyl)imidazole (R07404, EC 6.3.4.18). Catalysed by 5-(carboxyamino)imidazole ribonucleotide synthase: K1Y77_12000.
7) 5-Carboxyamino-1-(5-phospho-D-ribosyl)imidazole <=> 1-(5-Phospho-D-ribosyl)-5-amino-4-imidazolecarboxylate (R07405, EC 5.4.99.18). Catalysed by 5-(carboxyamino)imidazole ribonucleotide mutase: purE (K1Y77_12005).
8) 1-(5-Phospho-D-ribosyl)-5-amino-4-imidazolecarboxylate <=> 1-(5'-Phosphoribosyl)-5-amino-4-(N-succinocarboxamide)-imidazole. ATP + 1-(5-Phospho-D-ribosyl)-5-amino-4-imidazolecarboxylate + L-Aspartate <=> ADP + Orthophosphate + 1-(5'-Phosphoribosyl)-5-amino-4-(N-succinocarboxamide)-imidazole (R04591, EC 6.3.2.6). Catalysed by phosphoribosylaminoimidazole-succinocarboxamide synthase: K1Y77_13680.
9) 1-(5'-Phosphoribosyl)-5-amino-4-(N-succinocarboxamide)-imidazole <=> 1-(5'-Phosphoribosyl)-5-amino-4-imidazolecarboxamide. 1-(5'-Phosphoribosyl)-5-amino-4-(N-succinocarboxamide)-imidazole <=> Fumarate + 1-(5'-Phosphoribosyl)-5-amino-4-imidazolecarboxamide (R04559, EC 4.3.2.2). Catalysed by adenylosuccinate lyase: purB (K1Y77_05000).
10) 1-(5'-Phosphoribosyl)-5-amino-4-imidazolecarboxamide <=> 1-(5'-Phosphoribosyl)-5-formamido-4-imidazolecarboxamide. 10-Formyltetrahydrofolate + 1-(5'-Phosphoribosyl)-5-amino-4-imidazolecarboxamide <=> Tetrahydrofolate + 1-(5'-Phosphoribosyl)-5-formamido-4-imidazolecarboxamide (R04560, EC 2.1.2.3). Catalysed by phosphoribosylaminoimidazolecarboxamide formyltransferase / IMP cyclohydrolase: purH (K1Y77_09145).
11) 1-(5'-Phosphoribosyl)-5-formamido-4-imidazolecarboxamide <=> IMP. IMP + H2O <=> 1-(5'-Phosphoribosyl)-5-formamido-4-imidazolecarboxamide (R01127, EC 3.5.4.10). Catalysed by phosphoribosylaminoimidazolecarboxamide formyltransferase / IMP cyclohydrolase: purH.

## Heme biosynthesis, plants and bacteria, glutamate => heme (module M00121, complete in this genome)
1) L-Glutamate <=> L-Glutamyl-tRNA(Glu). tRNA(Glu) + L-Glutamate + ATP <=> L-Glutamyl-tRNA(Glu) + Diphosphate + AMP (R05578, EC 6.1.1.17). Catalysed by glutamyl-tRNA synthetase: gltX (K1Y77_04770).
2) L-Glutamyl-tRNA(Glu) <=> (S)-4-Amino-5-oxopentanoate. L-Glutamyl-tRNA(Glu) + NADPH + H+ <=> (S)-4-Amino-5-oxopentanoate + tRNA(Glu) + NADP+ (R04109, EC 1.2.1.70). Catalysed by glutamyl-tRNA reductase: hemA (K1Y77_05500).
3) (S)-4-Amino-5-oxopentanoate <=> 5-Aminolevulinate. 5-Aminolevulinate <=> (S)-4-Amino-5-oxopentanoate (R02272, EC 5.4.3.8). Catalysed by glutamate-1-semialdehyde 2,1-aminomutase: hemL (K1Y77_16940).
4) 5-Aminolevulinate <=> Porphobilinogen. 2 5-Aminolevulinate <=> Porphobilinogen + 2 H2O (R00036, EC 4.2.1.24). Catalysed by porphobilinogen synthase: hemB (K1Y77_02785).
5) Porphobilinogen <=> Hydroxymethylbilane. 4 Porphobilinogen + H2O <=> Hydroxymethylbilane + 4 Ammonia (R00084, EC 2.5.1.61). Catalysed by hydroxymethylbilane synthase: hemC (K1Y77_16525).
6) Hydroxymethylbilane <=> Uroporphyrinogen III. Hydroxymethylbilane <=> Uroporphyrinogen III + H2O (R03165, EC 4.2.1.75). Catalysed by uroporphyrinogen-III synthase: K1Y77_16530.
7) Uroporphyrinogen III <=> Coproporphyrinogen III. Uroporphyrinogen III <=> Coproporphyrinogen III + 4 CO2 (R03197, EC 4.1.1.37). Catalysed by uroporphyrinogen decarboxylase: hemE (K1Y77_15385).
8) Coproporphyrinogen III <=> Protoporphyrinogen IX. Coproporphyrinogen III + Oxygen <=> Protoporphyrinogen IX + 2 CO2 + 2 H2O (R03220, EC 1.3.3.3). Catalysed by coproporphyrinogen III oxidase: hemF (K1Y77_03110). Alternatively: Coproporphyrinogen III + 2 S-Adenosyl-L-methionine <=> Protoporphyrinogen IX + 2 CO2 + 2 L-Methionine + 2 5'-Deoxyadenosine (R06895, EC 1.3.98.3). Catalysed by oxygen-independent coproporphyrinogen III oxidase: hemN (K1Y77_01830), hemN (K1Y77_13525).
9) Protoporphyrinogen IX <=> Protoporphyrin. Protoporphyrinogen IX + 3 Acceptor <=> Protoporphyrin + 3 Reduced acceptor (R12605, EC 1.3.99.-). Catalysed by protoporphyrinogen IX oxidase: K1Y77_06350, hemJ (K1Y77_16930).
10) Protoporphyrin <=> Heme. Protoporphyrin + Fe2+ <=> Heme + 2 H+ (R00310, EC 4.98.1.1). Catalysed by protoporphyrin/coproporphyrin ferrochelatase: hemH (K1Y77_11790).
